Lysine metabolism in Saccharomyces cerevisiae S288C
Subsystem of Model Exported from COBRA Toolbox (hongzhonglu/yeast_GEM_multi_omics_analysis), a genome-scale metabolic model of Saccharomyces cerevisiae S288C. It holds 8 reactions and 10 genes.

1. 2-aminoadipate transaminase
   2-oxoadipic acid + L-glutamate <-> 2-oxoglutarate + L-2-aminoadipate  (cytoplasm)
   Genes: YER152C or ARO8 [YGL202W] or BNA3 [YJL060W]

2. L-aminoadipate-semialdehyde dehydrogenase (NADPH)
   ATP + H+ + L-2-aminoadipate + NADPH -> AMP + diphosphate + L-allysine + NADP(+)  (cytoplasm)
   Genes: LYS2 [YBR115C] and LYS5 [YGL154C]

3. saccharopine dehydrogenase (NADP, L-glutamate forming)
   H+ + L-allysine + L-glutamate + NADPH -> H2O + L-saccharopine + NADP(+)  (cytoplasm)
   Genes: LYS9 [YNR050C]

4. saccharopine dehydrogenase (NAD, L-lysine forming)
   H2O + L-saccharopine + NAD -> 2-oxoglutarate + H+ + L-lysine + NADH  (cytoplasm)
   Genes: LYS1 [YIR034C]

5. 2-methylcitrate dehydratase
   homocitrate <-> but-1-ene-1,2,4-tricarboxylic acid + H2O  (cytoplasm)
   Genes: LYS4 [YDR234W]
   Note: MetaNetX ID curated (PR #220)

6. homoacontinate hydratase
   but-1-ene-1,2,4-tricarboxylic acid + H2O <-> homoisocitrate  (cytoplasm)
   Genes: ACO2 [YJL200C] or LYS4 [YDR234W]

7. homoisocitrate dehydrogenase
   homoisocitrate + NAD -> 2-oxoadipic acid + CO2 + NADH  (cytoplasm)
   Genes: LYS12 [YIL094C]
   Note: model.S(606,430) curated (PR #222)

8. citrate hydroxymutase
   citrate <-> isocitrate  (cytoplasm)
   Genes: ACO2 [YJL200C]
   Note: added after new annotation (PR #142)

Genes: YER152C, ARO8, BNA3, LYS4, ACO2, LYS12, LYS2, LYS5, LYS1, LYS9